Sulfur cycle - Burkholderia mallei NCTC 10247
KEGG pathway bmn01320
Organism: Burkholderia mallei NCTC 10247 (Prokaryotes > Bacteria > Betaproteobacteria > Burkholderia)
Genes are placed on KEGG's reference pathway by orthology. The organism may not use every step.
Class: Pathway map

[Assimilatory sulfate reduction, sulfate => H2S (module M00176, complete in this genome)]
Step 1: Sulfate => Adenylyl sulfate. ATP + Sulfate <=> Diphosphate + Adenylyl sulfate (R00529, EC 2.7.7.4). Catalysed by sulfate adenylyltransferase subunit 1: cysN (BMA10247_1658); sulfate adenylyltransferase subunit 2: cysD-2 (BMA10247_1399), cysD-1 (BMA10247_1659).
Step 2: Adenylyl sulfate => 3'-Phosphoadenylyl sulfate. ATP + Adenylyl sulfate <=> ADP + 3'-Phosphoadenylyl sulfate (R00509, EC 2.7.1.25). Catalysed by adenylylsulfate kinase: BMA10247_1416, cysC-1 (BMA10247_1690), cysC-2 (BMA10247_A0177).
Step 3: 3'-Phosphoadenylyl sulfate => Sulfite. Thioredoxin + 3'-Phosphoadenylyl sulfate <=> Thioredoxin disulfide + Sulfite + Adenosine 3',5'-bisphosphate (R02021, EC 1.8.4.8). Catalysed by phosphoadenosine phosphosulfate reductase: BMA10247_1660.
Step 4: Sulfite => Hydrogen sulfide. Hydrogen sulfide + 3 NADP+ + 3 H2O <=> Sulfite + 3 NADPH + 3 H+ (R00858, EC 1.8.1.2). Catalysed by sulfite reductase (NADPH) flavoprotein alpha-component: BMA10247_A1247; sulfite reductase (NADPH) hemoprotein beta-component: BMA10247_0525, cysI (BMA10247_1662).

[Modules complete in this genome]
  Assimilatory sulfate reduction, sulfate => H2S (M00176)
